Ruminiclostridium_3 (cgj-tang/MAMBO_MCMC_run): Porphyrin and chlorophyll metabolism
Organism: Ruminiclostridium papyrosolvens DSM 2782
23 reactions and 15 genes.
The model file names no subsystems; reactions are grouped by the subsystem or pathway that their identifiers have in BiGG, VMH, KEGG or MetaCyc, so a group may be only a fragment of its pathway.

- ATP + H+ + Cob(I)yrinate diamide ⇌ Triphosphate + Adenosyl cobyrinate diamide in the cytosol_0. ATP:cob(I)yrinic acid-a,c-diamide Cobeta-adenosyltransferase (EC 2.5.1.17), encoded by fig|588581.3.peg.3554.
- ATP + H+ + Cobinamide ⇌ Triphosphate + Adenosyl cobinamide in the cytosol_0. ATP:cobinamide Cobeta-adenosyltransferase (EC 2.5.1.17), encoded by fig|588581.3.peg.3554.
- ATP + Adenosyl cobinamide ⇌ ADP + H+ + Adenosyl cobinamide phosphate in the cytosol_0. Adenosyl cobinamide kinase (EC 2.7.1.156), encoded by (fig|588581.3.peg.4315) or ((fig|588581.3.peg.2875) or (fig|588581.3.peg.3424)).
- ATP + (R)-1-Aminopropan-2-yl phosphate + Adenosylcobyric acid ⇌ ADP + Phosphate + H+ + Adenosyl cobinamide phosphate in the cytosol_0. adenosylcobyric acid:(R)-1-aminopropan-2-yl phosphate ligase (EC 6.3.1.10), encoded by fig|588581.3.peg.1912.
- GTP + Adenosyl cobinamide phosphate ⇌ PPi + H+ + Adenosylcobinamide-GDP in the cytosol_0. Adenosyl cobinamide phosphate guanyltransferase (EC 2.7.7.62), encoded by fig|588581.3.peg.4315.
- alpha-Ribazole + Adenosylcobinamide-GDP ⇌ H+ + GMP + Calomide in the cytosol_0. Adenosylcobalamin 5'-phosphate synthase (EC 2.7.8.26), encoded by fig|588581.3.peg.4314.
- GTP + Adenosyl cobinamide ⇌ GDP + H+ + Adenosyl cobinamide phosphate in the cytosol_0. rxn04413 (EC 2.7.1.156), encoded by (fig|588581.3.peg.4315) or ((fig|588581.3.peg.3424) or (fig|588581.3.peg.2875)).
- ATP + 1-Aminopropan-2-ol + Adenosylcobyric acid ⇌ ADP + Phosphate + H+ + Adenosyl cobinamide in the cytosol_0. adenosylcobyric acid:(R)-1-aminopropan-2-ol ligase (ADP-forming) (EC 6.3.1.10), encoded by fig|588581.3.peg.1912.
- 4 H2O + 4 ATP + 4 L-Glutamine + Adenosyl cobyrinate diamide ⇌ 4 ADP + 4 Phosphate + 4 L-Glutamate + 4 H+ + Adenosylcobyric acid in the cytosol_0. adenosylcobyric acid synthase (glutamine-hydrolysing) (EC 6.3.5.10), encoded by fig|588581.3.peg.1914.
- ATP + L-Glutamate + tRNA-Glu → PPi + AMP + H+ + L-Glutamyl-tRNA-Glu in the cytosol_0. L-Glutamate:tRNA(Glu) ligase (AMP-forming) (EC 6.1.1.17, 6.1.1.24), encoded by fig|588581.3.peg.4234.
- NADPH + H+ + L-Glutamyl-tRNA-Glu ⇌ NADP + L-Glutamate1-semialdehyde + tRNA-Glu in the cytosol_0. L glutamate semialdehyde NADP oxidoreductaseL glutamyl tRNAGlu forming (EC 1.2.1.70), encoded by fig|588581.3.peg.1924.
- 2 5-Aminolevulinate → 2 H2O + H+ + Porphobilinogen in the cytosol_0. 5 aminolevulinate hydro lyase adding 5 aminolevulinate and cyclizing porphobilinogen forming (EC 4.2.1.24), encoded by fig|588581.3.peg.1919.
- H2O + 4 Porphobilinogen → 4 NH3 + Hydroxymethylbilane in the cytosol_0. porphobilinogen 4 2 carboxyethyl 3 carboxymethylpyrrol 2 ylmethyltransferase hydrolysing (EC 2.5.1.61, 4.3.1.8), encoded by fig|588581.3.peg.1921.
- Hydroxymethylbilane ⇌ H2O + UroporphyrinogenIII in the cytosol_0. Hydroxymethylbilane hydro-lyase(cyclizing) (EC 4.2.1.75), encoded by fig|588581.3.peg.1920.
- H+ + L-Threonine phosphate → CO2 + (R)-1-Aminopropan-2-yl phosphate in the cytosol_0. L-threonine-O-3-phosphate carboxy-lyase (EC 4.1.1.81), encoded by fig|588581.3.peg.1911.
- O2 + 2 H+ + CoproporphyrinogenIII ⇌ 2 H2O + 2 CO2 + ProtoporphyrinogenIX in the cytosol_0. Coproporphyrinogen:oxygen oxidoreductase(decarboxylating) (EC 1.3.3.3), encoded by fig|588581.3.peg.3987.
- Nicotinate ribonucleotide + Dimethylbenzimidazole ⇌ H+ + Niacin + alpha-Ribazole 5'-phosphate in the cytosol_0. Nicotinate nucleotide dimethylbenzimidazole phospho D ribosyltransferase (EC 2.4.2.21), encoded by fig|588581.3.peg.4313.
- H2O + alpha-Ribazole 5'-phosphate → Phosphate + alpha-Ribazole in the cytosol_0. alpha-ribazole 5-phosphate phosphatase (EC 3.1.3.73), encoded by unknown gene.
- Heme + 2 H+ → Protoporphyrin + Fe2+ in the cytosol_0. protoheme ferro lyase protoporphyrin forming (EC 4.99.1.1), encoded by unknown gene.
- 6 H2O + 2 Protoporphyrin → 3 O2 + 2 ProtoporphyrinogenIX in the cytosol_0. Protoporphyrinogen-IX:oxygen oxidoreductase (EC 1.3.3.4), encoded by unknown gene.
- Sirohydrochlorin + Fe2+ → 2 H+ + Siroheme in the cytosol_0. S-Adenosyl-L-methionine:uroporphyrin-III C-methyltransferase (EC 4.99.1.4), encoded by unknown gene.
- 4 CO2 + CoproporphyrinogenIII → 4 H+ + UroporphyrinogenIII in the cytosol_0. Uroporphyrinogen-III carboxy-lyase (EC 4.1.1.37), encoded by unknown gene.
- NAD + Precorrin 2 → NADH + 2 H+ + Sirohydrochlorin in the cytosol_0. S-Adenosyl-L-methionine:uroporphyrin-III C-methyltransferase (EC 1.3.1.76), encoded by unknown gene.

Genes: fig|588581.3.peg.1912, fig|588581.3.peg.1921, fig|588581.3.peg.1920, fig|588581.3.peg.3554, fig|588581.3.peg.4234, fig|588581.3.peg.1919, fig|588581.3.peg.1911, fig|588581.3.peg.4315, fig|588581.3.peg.2875, fig|588581.3.peg.3424, fig|588581.3.peg.1914, fig|588581.3.peg.3987, fig|588581.3.peg.4314, fig|588581.3.peg.4313, fig|588581.3.peg.1924